Zeatin biosynthesis in Salmonella enterica subsp enterica serovar Enteritidis str PT23
Subsystem of AGORA2 Salmonella enterica subsp enterica serovar Enteritidis str PT23, a genome-scale metabolic model of Salmonella enterica subsp enterica serovar Enteritidis str PT23, version 2.01. It holds 3 reactions and 3 genes.

reaction | equation | compartment | EC | gene rule | PMID
2IPDPIPT: 2-Isopentenyl-diphosphate:ATP delta2-isopentenyltransferase | ATP + Dimethylallyl diphosphate + H+ <=> Isopentenyladenosine-5-triphosphate + Diphosphate | cytosol | - | SEE23_RS27775 or WP_000764713.1 | -
ASAL: O-Acetyl-L-serine acetate-lyase (adding N6-substituted adenine) | O-Acetyl-L-serine + trans-Zeatin <=> Acetate + H+ + Lupinate | cytosol | - | WP_001109233.1 | -
IPDPIPT: 2-Isopentenyl-diphosphate:ADP delta2-isopentenyltransferase | ADP + Dimethylallyl diphosphate + H+ <=> Isopnetenyladenosine-5-diphosphate + Diphosphate | cytosol | - | WP_000764713.1 or SEE23_RS27775 | -